SRR9220388.asm1 (Gibbons-Lab/2021_microbiome_course_data): Cofactor and Prosthetic Group Metabolism
Organism: an organism or community that the file does not name
26 reactions and 33 genes.
The model file names no subsystems; reactions are grouped by the subsystem or pathway that their identifiers have in BiGG, VMH, KEGG or MetaCyc, so a group may be only a fragment of its pathway.

1. Alkaline phosphatase (Dihydroneopterin) (AKP1_2)
   2-Amino-4-hydroxy-6-(erythro-1,2,3-trihydroxypropyl)dihydropteridine triphosphate + 3 H2O => Dihydroneopterin + 2 H+ + 3 Phosphate  (cytosol)
   Genes: k141_2713_10

2. GTP cyclohydrolase II (GTPCII_1)
   GTP + 3 H2O => 2 5 Diamino 6 hydroxy 4 5 phosphoribosylamino pyrimidine + Formate + 2 H+ + Diphosphate  (cytosol)
   Genes: k141_2889_81

3. ATP:GTP 3'-diphosphotransferase (GTPDPK_1), EC 2.7.6.5
   ATP + GTP => AMP + Guanosine 3'-diphosphate 5'-triphosphate + H+  (cytosol)
   Genes: k141_655_54
   Rhea 22088, 22089; KEGG R00429; MetaNetX MNXR100457

4. Hydroxymethylpyrimidine kinase (ATP) (HMPK1_1)
   4-Amino-5-hydroxymethyl-2-methylpyrimidine + ATP => 4-Amino-2-methyl-5-phosphomethylpyrimidine + ADP + H+  (cytosol)
   Genes: k141_2403_25

5. 6-hydroxymethyl-dihydropterin pyrophosphokinase (HPPK2_1)
   6-hydroxymethyl dihydropterin + ATP => 6-hydroxymethyl-dihydropterin pyrophosphate + AMP + H+  (cytosol)
   Genes: k141_3650_1

6. Lipoate-ATP adenylate transferase (LIPATPT_2)
   ATP + H+ + Lipoate => Lipoyl-AMP + Diphosphate  (cytosol)
   Genes: k141_523_156

7. Nicotinamide ribonucleotide phosphohydrolase (NMNHYD_1)
   H2O + NMN => Phosphate + N Ribosylnicotinamide  (cytosol)
   Genes: k141_2013_10

8. Purine-nucleoside phosphorylase (PNP_1)
   Phosphate + N Ribosylnicotinamide <=> Nicotinamide + Alpha-D-Ribose 1-phosphate + H+  (cytosol)
   Genes: k141_523_158

9. Nucleotide phosphatase (NP1_1)
   Nicotinate D-ribonucleoside + Phosphate <=> Nicotinate + Alpha-D-Ribose 1-phosphate + H+  (cytosol)
   Genes: k141_523_158

10. Pantothenate synthase (PANTS_1)
   Beta-Alanine + ATP + (R)-Pantoate => AMP + (R)-Pantothenate + Diphosphate + H+  (cytosol)
   Genes: k141_523_7

11. Pantothenate kinase (PNTK_1)
   ATP + (R)-Pantothenate => D-4'-Phosphopantothenate + ADP + H+  (cytosol)
   Genes: k141_2641_1

12. Phosphopantothenate-cysteine ligase (PPNCL2_1)
   D-4'-Phosphopantothenate + CTP + L-Cysteine => N-((R)-4-Phosphopantothenoyl)-L-cysteine + CMP + Diphosphate + H+  (cytosol)
   Genes: k141_655_43

13. Pyridoxal kinase (PYDXK_1)
   ATP + Pyridoxal => ADP + Pyridoxal 5'-phosphate + H+  (cytosol)
   Genes: k141_2804_2

14. Riboflavin synthase (RBFSa_1)
   4-(1-D-Ribitylamino)-5-aminouracil + 3,4-dihydroxy-2-butanone 4-phosphate => 6,7-Dimethyl-8-(1-D-ribityl)lumazine + 2 H2O + Phosphate  (cytosol)
   Genes: k141_2953_85

15. Staphyloferrin A Mediated Iron Acquisition (SMIA1)
   Fe2+ + Staphyloferrin A <=> Iron bound extracellular staphyloferrin A  (extracellular space)
   Genes: k141_2889_62 and k141_3216_32 and k141_3216_34

16. Staphyloferrin B Mediated Iron Acquisition (SMIB1)
   Fe2+ + Staphyloferrin B <=> Iron bound extracellular staphyloferrin B  (extracellular space)
   Genes: k141_2889_62 and k141_3216_32 and k141_3216_34

17. Superoxide dismutase (SPODM_1)
   2 Superoxide anion + 2 H+ => Hydrogen peroxide + O2  (cytosol)
   Genes: k141_2177_60

18. O-succinylbenzoate-CoA ligase (SUCBZL_1)
   ATP + Coenzyme A + O-Succinylbenzoate => AMP + Diphosphate + O-Succinylbenzoyl-CoA  (cytosol)
   Genes: k141_3343_1

19. Hydrogen peroxide reductase (thioredoxin) (THIORDXi), EC 1.11.1.15, 1.11.1.16
   Hydrogen peroxide + Reduced thioredoxin => 2 H2O + Oxidized thioredoxin  (cytosol)
   Genes: k141_1797_16 or k141_2287_5 or k141_3216_50 or k141_3766_1 or (k141_1644_40 and k141_786_201) or (k141_1797_16 and k141_786_201) or (k141_2390_24 and k141_786_201) or (k141_3216_50 and k141_3766_1) or (k141_1644_40 and k141_3216_50 and k141_3216_51) or (k141_1797_16 and k141_3216_50 and k141_3216_51)
   MetaNetX MNXR104815

20. Thiazole phosphate synthesis (THZPSN_1)
   ATP + L-Cysteine + 1-deoxy-D-xylulose 5-phosphate + L-Tyrosine => 4-Hydroxy-benzyl alcohol + 4-Methyl-5-(2-phosphoethyl)-thiazole + L-Alanine + AMP + CO2 + H2O + Diphosphate + H+  (cytosol)
   Genes: k141_786_255

21. Uroporphyrinogen methyltransferase (UPP3MT_3)
   2 S-Adenosyl-L-methionine + Uroporphyrinogen III => 2 S-Adenosyl-L-homocysteine + Dihydrosirohydrochlorin + H+  (cytosol)
   Genes: k141_1012_116

22. Glycine-cleavage complex (GCCa_1)
   GcvH N6-(lipoyl)lysine + Glycine + H+ => CO2 + S-Aminomethyldihydrolipoylprotein (gcvH)  (cytosol)
   Genes: k141_1275_3 and k141_2203_66

23. Glycine cleavage complex (GCCb_1)
   S-Aminomethyldihydrolipoylprotein (gcvH) + 5,6,7,8-Tetrahydrofolate => Dihydrolipolprotein (gcvH) + 5,10-Methylenetetrahydrofolate + Ammonium  (cytosol)
   Genes: k141_1275_3 and k141_2203_68

24. Glycine-cleavage complex (GCCc_1)
   Dihydrolipolprotein (gcvH) + Nicotinamide adenine dinucleotide <=> GcvH N6-(lipoyl)lysine + H+ + Nicotinamide adenine dinucleotide - reduced  (cytosol)
   Genes: k141_1275_3 and k141_523_25

25. GcvH-L complex ADP ribosylation (GCVHADPr)
   N-Lipoyl gcvh-L protein + Nicotinamide adenine dinucleotide => N-Lipoyl ADP-ribose gcvh-L protein + Nicotinamide  (cytosol)

26. GcvH-L complex reverse ADP ribosylation (GCVHRADPr)
   N-Lipoyl ADP-ribose gcvh-L protein + H2O => ADPribose + N-Lipoyl gcvh-L protein + H+  (cytosol)
   Genes: k141_1505_2

Genes: k141_2713_10, k141_1275_3, k141_2203_66, k141_2203_68, k141_523_25, k141_1505_2, k141_2889_81, k141_655_54, k141_2403_25, k141_3650_1, k141_523_156, k141_2013_10, k141_523_158, k141_523_7, k141_2641_1, k141_655_43, k141_2804_2, k141_2953_85, k141_2889_62, k141_3216_32, k141_3216_34, k141_2177_60, k141_3343_1, k141_1797_16, k141_2287_5, k141_3216_50, k141_3766_1, k141_1644_40, k141_786_201, k141_2390_24, k141_3216_51, k141_786_255, k141_1012_116